# Streptomycin biosynthesis - Microbulbifer sp. GL-2
KEGG pathway micz00521
Organism: Microbulbifer sp. GL-2 (Prokaryotes > Bacteria > other Gammaproteobacteria > Microbulbifer)
Genes are placed on KEGG's reference pathway by orthology. The organism may not use every step.
Class: Metabolism > Biosynthesis of other secondary metabolites

Streptomycin is an aminocyclitol-aminoglycoside antibiotic produced by Streptomyces griseus. Streptomycin consists of aminocyclitol (streptidine), 6-deoxyhexose (streptose), and N-methyl-L-glucosamine moieties, which are formed by independent biosynthetic pathways. All of the moieties are derived from D-glucose. The streptidine moiety is synthesized via myo-inositol, which is then oxidized at C-1 and transaminated to give scyllo-inosamine. After phosphorylation, the compound is transamidinated by arginine. The same procedure is repeated at the C-3 position. The streptose moiety is made from D-glucose via a dTDP-glucose pathway. The exact biosynthetic route for the N-methyl-L-glucosamine moiety is unknown, though the biosynthetic gene cluster have been proposed.

dTDP-L-Rha biosynthesis, Glc-1P => dTDP-L-Rha (module M00793, complete in this genome):
1) D-Glucose 1-phosphate => dTDP-glucose. dTTP + D-Glucose 1-phosphate <=> Diphosphate + dTDP-glucose (R02328, EC 2.7.7.24). Catalysed by glucose-1-phosphate thymidylyltransferase: rmlA (GL2_04700).
2) dTDP-glucose => dTDP-4-oxo-6-deoxy-D-glucose. dTDP-glucose <=> dTDP-4-oxo-6-deoxy-D-glucose + H2O (R06513, EC 4.2.1.46). Catalysed by dTDP-glucose 4,6-dehydratase: rfbB (GL2_04670).
3) dTDP-4-oxo-6-deoxy-D-glucose <=> dTDP-4-dehydro-beta-L-rhamnose (R06514, EC 5.1.3.13). Catalysed by dTDP-4-dehydrorhamnose 3,5-epimerase: GL2_04690.
4) dTDP-4-dehydro-beta-L-rhamnose => dTDP-L-rhamnose. dTDP-L-rhamnose + NADP+ <=> dTDP-4-dehydro-beta-L-rhamnose + NADPH + H+ (R02777, EC 1.1.1.133). Catalysed by dTDP-4-dehydrorhamnose reductase: rmlD (GL2_04680), GL2_08040.

Further reactions:
  D-Glucose 1-phosphate <=> D-Glucose 6-phosphate (R08639, EC 5.4.2.2). Catalysed by phosphomannomutase / phosphoglucomutase: GL2_14650.
  1D-myo-Inositol 3-phosphate => myo-Inositol. 1D-myo-Inositol 3-phosphate + H2O <=> myo-Inositol + Orthophosphate (R01187, EC 3.1.3.25). Catalysed by myo-inositol-1(or 4)-monophosphatase: GL2_03900.
  D-Glucose => D-Glucose 6-phosphate. ATP + D-Glucose <=> ADP + D-Glucose 6-phosphate (R00299, EC 2.7.1.2). Catalysed by glucokinase: glk (GL2_18090).

Modules complete in this genome:
  dTDP-L-Rha biosynthesis, Glc-1P => dTDP-L-Rha (M00793)
